# Degradation of aromatic compounds - Campylobacter molothri
KEGG pathway cmol01220
Organism: Campylobacter molothri (Prokaryotes > Bacteria > Campylobacterota > Campylobacter)
Genes are placed on KEGG's reference pathway by orthology. The organism may not use every step.
Only part of this genome's gene assignments is listed here.
Class: Pathway map

Reactions
* 2-Hydroxymuconate <=> gamma-Oxalocrotonate (R03966, EC 5.3.2.6). Catalysed by 4-oxalocrotonate tautomerase: CMOL_0048.
* 2-Hydroxy-5-methyl-cis,cis-muconate <=> 2-Oxo-5-methyl-cis-muconate (R05389, EC 5.3.2.6). Catalysed by 4-oxalocrotonate tautomerase: CMOL_0048.
* Phenol => 4-Hydroxybenzoate. 4-Hydroxybenzoate <=> Phenol + CO2 (R01238, EC 4.1.1.61). Catalysed by flavin prenyltransferase: ubiX (CMOL_0688).
